Arachidonic acid metabolism in Homo sapiens
Subsystem of brain_model (sysbiolux/ISB705MetabolicNetworkModeling), a genome-scale metabolic model of Homo sapiens. It holds 7 reactions and 2 genes.

- Oxygen + 15S-Hydroperoxyeicosatetraenoate => Hydrogen peroxide + "5(S),6(S)-Epoxy-15(S)-Hydroxy-7E,9E,11Z,13E-Eicosatetraenoic Acid Anion" in the cytosol. Arachidonate 5-Lipoxygenase, no gene assigned.
- H2O + "5(S),6(S)-Epoxy-15(S)-Hydroxy-7E,9E,11Z,13E-Eicosatetraenoic Acid Anion" <=> Lipoxin B4 in the cytosol. Microsomal Epoxide Hydrolase, encoded by EPHX2.
- H2O + "5(S),6(S)-Epoxy-15(S)-Hydroxy-7E,9E,11Z,13E-Eicosatetraenoic Acid Anion" <=> Lipoxin A4 in the cytosol. Microsomal Epoxide Hydrolase, encoded by EPHX2.
- 15S-Hydroperoxyeicosatetraenoate <=> "14,15-Dihete" in the cytosol. Arachidonate 12-Lipoxygenase, encoded by ALOX12.
- Oxygen + 2 "14,15-Dihete" => 2 Lipoxin B4 in the cytosol. Arachidonate 5-Lipoxygenase, no gene assigned.
- H2O + 2-Arachidonylglycerol <=> Hydrogen Ion + Arachidonic acid + Glycerol in the cytosol. RE2563, no gene assigned.
- Oxygen + Arachidonic acid + FADH => H2O + FAD + "14,15-Epoxy-5,8,11-eicosatrienoic acid" in the cytosol. Unspecific Monooxygenase, no gene assigned.